# Nucleotide metabolism - Streptomyces castrisilvae
KEGG pathway scat01232
Organism: Streptomyces castrisilvae (Prokaryotes > Bacteria > Actinomycetota > Streptomyces)
Projected from a reference pathway through KEGG orthologs, so not all of it need apply to this organism.
Only part of this genome's gene assignments is listed here.
Class: Pathway map

Guanine ribonucleotide biosynthesis, IMP => GDP,GTP (module M00050, complete in this genome):
1. IMP => Xanthosine 5'-phosphate. IMP + NAD+ + H2O <=> Xanthosine 5'-phosphate + NADH + H+ (R01130, EC 1.1.1.205). Catalysed by IMP dehydrogenase: guaB (P8A18_21160).
2. Xanthosine 5'-phosphate => GMP. ATP + Xanthosine 5'-phosphate + Ammonia <=> AMP + Diphosphate + GMP (R01230, EC 6.3.5.2). Catalysed by GMP synthase (glutamine-hydrolysing): guaA (P8A18_21225). Alternatively: ATP + Xanthosine 5'-phosphate + L-Glutamine + H2O <=> AMP + Diphosphate + GMP + L-Glutamate (R01231, EC 6.3.5.2). Catalysed by GMP synthase (glutamine-hydrolysing): guaA.
3. GMP <=> GDP. ATP + GMP <=> ADP + GDP (R00332, EC 2.7.4.8). Catalysed by guanylate kinase: gmk (P8A18_04260).
4. GDP <=> GTP. ATP + GDP <=> ADP + GTP (R00330, EC 2.7.4.6). Catalysed by nucleoside-diphosphate kinase: ndk (P8A18_10120).

Pyrimidine ribonucleotide biosynthesis, UMP => UDP/UTP,CDP/CTP (module M00052, complete in this genome):
1. UMP <=> UDP. ATP + UMP <=> ADP + UDP (R00158, EC 2.7.4.22). Catalysed by uridylate kinase: pyrH (P8A18_25460).
2. UDP <=> UTP. ATP + UDP <=> ADP + UTP (R00156, EC 2.7.4.6). Catalysed by nucleoside-diphosphate kinase: ndk.
3. UTP => CTP. ATP + UTP + Ammonia <=> ADP + Orthophosphate + CTP (R00571, EC 6.3.4.2). Catalysed by CTP synthase: P8A18_05910. Alternatively: ATP + UTP + L-Glutamine + H2O <=> ADP + Orthophosphate + CTP + L-Glutamate (R00573, EC 6.3.4.2). Catalysed by CTP synthase: P8A18_05910.
4. CTP <=> CDP. ATP + CDP <=> ADP + CTP (R00570, EC 2.7.4.6). Catalysed by nucleoside-diphosphate kinase: ndk.

Pyrimidine deoxyribonucleotide biosynthesis, UDP => dTTP (module M00938, complete in this genome):
1. UDP <=> dUDP. Reaction R02018.
2. dUDP <=> dUTP. ATP + dUDP <=> ADP + dUTP (R02331, EC 2.7.4.6). Catalysed by nucleoside-diphosphate kinase: ndk.
3. dUTP => dUMP. dUTP + H2O <=> dUMP + Diphosphate (R02100, EC 3.6.1.23). Catalysed by dUTP diphosphatase: dut (P8A18_26345).
4. dUMP => dTMP. 5,10-Methylenetetrahydrofolate + dUMP + NADPH + H+ <=> Tetrahydrofolate + dTMP + NADP+ (R06613, EC 2.1.1.148). Catalysed by thymidylate synthase (FAD): thyX (P8A18_25750).
5. dTMP => dTDP. ATP + dTMP <=> ADP + dTDP (R02094, EC 2.7.4.9). Catalysed by dTMP kinase: P8A18_04885.
6. dTDP <=> dTTP. ATP + dTDP <=> ADP + dTTP (R02093, EC 2.7.4.6). Catalysed by nucleoside-diphosphate kinase: ndk.

Adenine ribonucleotide biosynthesis, IMP => ADP,ATP (module M00049, complete in this genome):
1. IMP => N6-(1,2-Dicarboxyethyl)-AMP. Reaction R01135.
2. N6-(1,2-Dicarboxyethyl)-AMP => AMP. N6-(1,2-Dicarboxyethyl)-AMP <=> Fumarate + AMP (R01083, EC 4.3.2.2). Catalysed by adenylosuccinate lyase: purB (P8A18_02925).
3. AMP <=> ADP. ATP + AMP <=> 2 ADP (R00127, EC 2.7.4.3). Catalysed by adenylate kinase: P8A18_20860.
4. ADP <=> ATP. ATP + NDP <=> ADP + Nucleoside triphosphate (R00331, EC 2.7.4.6). Catalysed by nucleoside-diphosphate kinase: ndk.

Deoxyribonucleotide biosynthesis, ADP/GDP/CDP/UDP => dATP/dGTP/dCTP/dUTP (module M00053, partly present):
1. ADP => dADP. Reaction R02017.
2. dADP <=> dATP. ATP + dADP <=> ADP + dATP (R01137, EC 2.7.4.6). Catalysed by nucleoside-diphosphate kinase: ndk.
3. New starting compound: GDP => dGDP. Reaction R02019.
4. dGDP <=> dGTP. ATP + dGDP <=> ADP + dGTP (R01857, EC 2.7.4.6). Catalysed by nucleoside-diphosphate kinase: ndk.
5. New starting compound: CDP => dCDP. Reaction R02024.
6. dCDP <=> dCTP. ATP + dCDP <=> ADP + dCTP (R02326, EC 2.7.4.6). Catalysed by nucleoside-diphosphate kinase: ndk.
7. New starting compound: UDP <=> dUDP. Reaction R02018.
8. dUDP <=> dUTP. Reaction R02331 (ndk), as in step 2 of module M00938.

Adenine ribonucleotide degradation, AMP => Urate (module M00958, partly present):
1. AMP => IMP. Reaction R00181.
2. IMP => Inosine. IMP + H2O <=> Inosine + Orthophosphate (R01126, EC 3.1.3.5). Catalysed by 5'-nucleotidase: P8A18_18325.
3. From the substrate of step 1: AMP => Adenosine. AMP + H2O <=> Adenosine + Orthophosphate (R00183, EC 3.1.3.5). Catalysed by 5'-nucleotidase: P8A18_18325.
4. Adenosine => Inosine. Adenosine + H2O <=> Inosine + Ammonia (R01560, EC 3.5.4.4). Catalysed by adenosine deaminase: P8A18_24855; purine-nucleoside/S-methyl-5'-thioadenosine phosphorylase / adenosine deaminase: pgeF (P8A18_07535).
5. Inosine <=> Hypoxanthine. Inosine + Orthophosphate <=> Hypoxanthine + alpha-D-Ribose 1-phosphate (R01863, EC 2.4.2.1). Catalysed by purine-nucleoside/S-methyl-5'-thioadenosine phosphorylase / adenosine deaminase: pgeF.
6. Hypoxanthine => Xanthine. Reaction R01768 or R01769.
7. Xanthine => Urate. Reaction R02103 or R02107.

Guanine ribonucleotide degradation, GMP => Urate (module M00959, partly present):
1. GMP => Guanosine. GMP + H2O <=> Guanosine + Orthophosphate (R01227, EC 3.1.3.5). Catalysed by 5'-nucleotidase: P8A18_18325.
2. Guanosine <=> Guanine. Guanosine + Orthophosphate <=> Guanine + alpha-D-Ribose 1-phosphate (R02147, EC 2.4.2.1). Catalysed by purine-nucleoside/S-methyl-5'-thioadenosine phosphorylase / adenosine deaminase: pgeF.
3. Guanine => Xanthine. Reaction R01676.
4. Xanthine => Urate. Reaction R02103 or R02107.

Further reactions:
  Hypoxanthine => IMP. IMP + Diphosphate <=> Hypoxanthine + 5-Phospho-alpha-D-ribose 1-diphosphate (R01132, EC 2.4.2.8). Catalysed by hypoxanthine phosphoribosyltransferase: hpt (P8A18_14640).
  dGTP => Deoxyguanosine. dGTP + H2O <=> Deoxyguanosine + Triphosphate (R01856, EC 3.1.5.1). Catalysed by dGTPase: P8A18_09550.
  dGMP => Deoxyguanosine. dGMP + H2O <=> Deoxyguanosine + Orthophosphate (R01968, EC 3.1.3.5). Catalysed by 5'-nucleotidase: P8A18_18325.
  Guanine => GMP. GMP + Diphosphate <=> Guanine + 5-Phospho-alpha-D-ribose 1-diphosphate (R01229, EC 2.4.2.8). Catalysed by hypoxanthine phosphoribosyltransferase: hpt.
  dGMP <=> dGDP. ATP + dGMP <=> ADP + dGDP (R02090, EC 2.7.4.8). Catalysed by guanylate kinase: gmk.
  Cytosine => Uracil. Cytosine + H2O <=> Uracil + Ammonia (R00974, EC 3.5.4.1). Catalysed by cytosine/creatinine deaminase: P8A18_20565.
  Uracil => UMP. UMP + Diphosphate <=> Uracil + 5-Phospho-alpha-D-ribose 1-diphosphate (R00966, EC 2.4.2.9). Catalysed by uracil phosphoribosyltransferase: upp (P8A18_17450); pyrimidine operon attenuation protein / uracil phosphoribosyltransferase: pyrR (P8A18_04305).
  UMP => Uridine. UMP + H2O <=> Uridine + Orthophosphate (R00963, EC 3.1.3.5). Catalysed by 5'-nucleotidase: P8A18_18325.
  CMP => Cytidine. CMP + H2O <=> Cytidine + Orthophosphate (R00511, EC 3.1.3.5). Catalysed by 5'-nucleotidase: P8A18_18325.
  CMP <=> CDP. ATP + CMP <=> ADP + CDP (R00512, EC 2.7.4.25). Catalysed by CMP/dCMP kinase: cmk (P8A18_05825).
  dUMP => dUDP. ATP + dUMP <=> ADP + dUDP (R02098, EC 2.7.4.9). Catalysed by dTMP kinase: P8A18_04885.
  dUMP => Deoxyuridine. dUMP + H2O <=> Deoxyuridine + Orthophosphate (R02102, EC 3.1.3.5). Catalysed by 5'-nucleotidase: P8A18_18325.
  dCMP => Deoxycytidine. dCMP + H2O <=> Deoxycytidine + Orthophosphate (R01664, EC 3.1.3.5). Catalysed by 5'-nucleotidase: P8A18_18325.
  dCMP <=> dCDP. ATP + dCMP <=> ADP + dCDP (R01665, EC 2.7.4.25). Catalysed by CMP/dCMP kinase: cmk.
  dCTP => dUTP. dCTP + H2O <=> dUTP + Ammonia (R02325, EC 3.5.4.13). Catalysed by dCTP deaminase: dcd (P8A18_15465).
  dTMP => Thymidine. dTMP + H2O <=> Thymidine + Orthophosphate (R01569, EC 3.1.3.5). Catalysed by 5'-nucleotidase: P8A18_18325.
  Adenosine <=> AMP. ATP + Adenosine <=> ADP + AMP (R00185, EC 2.7.1.20). Catalysed by adenosine kinase: P8A18_07905.
  Adenosine <=> Adenine. Adenosine + Orthophosphate <=> Adenine + alpha-D-Ribose 1-phosphate (R01561, EC 2.4.2.1). Catalysed by purine-nucleoside/S-methyl-5'-thioadenosine phosphorylase / adenosine deaminase: pgeF.
  Xanthine => Xanthosine 5'-phosphate. Xanthosine 5'-phosphate + Diphosphate <=> Xanthine + 5-Phospho-alpha-D-ribose 1-diphosphate (R02142, EC 2.4.2.8). Catalysed by hypoxanthine phosphoribosyltransferase: hpt.
  Xanthosine 5'-phosphate => Xanthosine. Xanthosine 5'-phosphate + H2O <=> Xanthosine + Orthophosphate (R02719, EC 3.1.3.5). Catalysed by 5'-nucleotidase: P8A18_18325.
  XTP => Xanthosine 5'-phosphate. XTP + H2O <=> Xanthosine 5'-phosphate + Diphosphate (R02720, EC 3.6.1.66). Catalysed by XTP/dITP diphosphohydrolase: rdgB (P8A18_11585).
  dIDP <=> dITP. ATP + dIDP <=> ADP + dITP (R03530, EC 2.7.4.6). Catalysed by nucleoside-diphosphate kinase: ndk.
  dITP => 2'-Deoxyinosine 5'-phosphate. dITP + H2O <=> 2'-Deoxyinosine 5'-phosphate + Diphosphate (R03531, EC 3.6.1.66). Catalysed by XTP/dITP diphosphohydrolase: rdgB.
  2'-Deoxyinosine 5'-phosphate => Deoxyinosine. 2'-Deoxyinosine 5'-phosphate + H2O <=> Deoxyinosine + Orthophosphate (R12958, EC 3.1.3.5). Catalysed by 5'-nucleotidase: P8A18_18325.
  IDP <=> ITP. ATP + IDP <=> ADP + ITP (R00722, EC 2.7.4.6). Catalysed by nucleoside-diphosphate kinase: ndk.
  dAMP <=> dADP. ATP + dAMP <=> ADP + dADP (R01547, EC 2.7.4.3). Catalysed by adenylate kinase: P8A18_20860.
  dAMP => Deoxyadenosine. dAMP + H2O <=> Deoxyadenosine + Orthophosphate (R02088, EC 3.1.3.5). Catalysed by 5'-nucleotidase: P8A18_18325.
  Deoxyadenosine => Deoxyinosine. Deoxyadenosine + H2O <=> Deoxyinosine + Ammonia (R02556, EC 3.5.4.4). Catalysed by adenosine deaminase: P8A18_24855.

Modules complete in this genome:
  Adenine ribonucleotide biosynthesis, IMP => ADP,ATP (M00049)
  Guanine ribonucleotide biosynthesis, IMP => GDP,GTP (M00050)
  Pyrimidine ribonucleotide biosynthesis, UMP => UDP/UTP,CDP/CTP (M00052)
  Pyrimidine deoxyribonucleotide biosynthesis, UDP => dTTP (M00938)
